One subsystem of iND750 (opencobra/m_model_collection), a genome-scale metabolic model of Saccharomyces cerevisiae S288C: 10 reactions.
The model file names no subsystems; reactions are grouped by the subsystem or pathway that their identifiers have in BiGG, VMH, KEGG or MetaCyc, so a group may be only a fragment of its pathway.

- 6-phospho-D-glucono-1,5-lactone [cytosol] <=> 6-phospho-D-glucono-1,5-lactone [endoplasmicReticulum]. 6-phospho-D-glucono-1,5-lactone endoplasmic reticular transport via diffusion, no gene assigned.
- H+ [cytosol] + Dolichol phosphate [cytosol] <=> H+ [endoplasmicReticulum] + Dolichol phosphate [endoplasmicReticulum]. dolichol phosphate endoplasmic reticular transport via proton symport, no gene assigned.
- Ergosterol [endoplasmicReticulum] <=> Ergosterol [cytosol]. ergosterol endoplasmic reticular transport, no gene assigned.
- Ergosta-5,7,22,24,(28)-tetraen-3beta-ol [cytosol] <=> Ergosta-5,7,22,24,(28)-tetraen-3beta-ol [endoplasmicReticulum]. Ergosta-5,6,22,24,(28)-tetraen-3beta-ol endoplamic reticular transport, no gene assigned.
- D-Glucose 6-phosphate [cytosol] <=> D-Glucose 6-phosphate [endoplasmicReticulum]. glucose 6-phosphate endoplasmic reticular transport via diffusion, no gene assigned.
- H2O [cytosol] <=> H2O [endoplasmicReticulum]. H2O endoplasmic reticulum transport, no gene assigned.
- Mannan [cytosol] <=> Mannan [endoplasmicReticulum]. mannan endoplasmic reticulum transport via diffusion, no gene assigned.
- O2 [cytosol] <=> O2 [endoplasmicReticulum]. O2  transport, endoplasmic reticulum, no gene assigned.
- (S)-Squalene-2,3-epoxide [endoplasmicReticulum] <=> (S)-Squalene-2,3-epoxide [cytosol]. Squalene-2,3-epoxide endoplamic reticular transport, no gene assigned.
- Squalene [cytosol] <=> Squalene [endoplasmicReticulum]. squalene endoplamic reticular transport, no gene assigned.

Subsystem: Transport, Endoplasmic Reticular